A KEGG organism pathway
Organism: Shewanella cyperi (Prokaryotes > Bacteria > other Gammaproteobacteria > Shewanella)
Derived from the reference map by orthology, which does not show that the pathway is active here.
Only part of this genome's gene assignments is listed here.

## Reactions
  Acetaldehyde => Acetyl-CoA. Acetaldehyde + CoA + NAD+ <=> Acetyl-CoA + NADH + H+ (R00228, EC 1.2.1.10). Catalysed by acetaldehyde dehydrogenase / alcohol dehydrogenase: adhE (JYB88_09210).
  Phenol => 4-Hydroxybenzoate. 4-Hydroxybenzoate <=> Phenol + CO2 (R01238, EC 4.1.1.61). Catalysed by flavin prenyltransferase: JYB88_14280.
  1-Hydroxymethylnaphthalene => 1-Naphthaldehyde. 1-Hydroxymethylnaphthalene + NAD+ <=> 1-Naphthaldehyde + NADH + H+ (R06917, EC 1.1.1.1). Catalysed by acetaldehyde dehydrogenase / alcohol dehydrogenase: adhE; alcohol dehydrogenase: yiaY (JYB88_04895).
  (2-Naphthyl)methanol => 2-Naphthaldehyde. (2-Naphthyl)methanol + NAD+ <=> 2-Naphthaldehyde + NADH + H+ (R06927, EC 1.1.1.1). Catalysed by acetaldehyde dehydrogenase / alcohol dehydrogenase: adhE; alcohol dehydrogenase: yiaY.

This pathway is Degradation of aromatic compounds - Shewanella cyperi.
KEGG pathway scyp01220
Class: Pathway map

Microorganisms are known to be capable of degrading diverse chemical substances including man-made chemicals in the environment that are mostly aromatic compounds. This diagram illustrates combination patterns of reaction modules for biodegradation of aromatic compounds, consisting of three main types of ring dihydroxylation modules, followed by meta- or ortho-cleavage modules, together with an optional preprocessing module for converting methyl group to carboxyl group on the aromatic ring.
